Path2Models BMID000000142817: Styrene degradation
Organism: Helicobacter pylori Rif2
2 reactions and 1 gene.
The model assigns no subsystems; reactions are grouped by the KEGG pathway of their KEGG reaction, so a group may be only a fragment of its pathway. Arrows are two-way because the pipeline did not curate directions.

1. 2-phenylacetamide amidohydrolase, EC 3.5.1.4
   H(+) + H2O + 2-phenylacetamide <=> H(+) + NH4(+) + phenylacetate  (intracellular)
   Genes: C730_01485

2. R05551, EC 3.5.1.4, 3.5.1.49
   H2O + acrylamide <=> acrylate + NH4(+)  (intracellular)
   Genes: C730_01485